Glycine and Serine Metabolism in an organism or community that the file does not name
Subsystem of GCF_009876415.1 (pascalaldo/bigg_models_data), a genome-scale metabolic model of an organism or community that the file does not name. It holds 11 reactions and 17 genes.
The model file names no subsystems; reactions are grouped by the subsystem or pathway that their identifiers have in BiGG, VMH, KEGG or MetaCyc, so a group may be only a fragment of its pathway.

- 4-Hydroxy-L-threonine <=> Glycolaldehyde + Glycine in the cytosol. 4-hydroxy-L-threonine aldolase, no gene assigned.
- L-Alanine + Glyoxylate <=> Glycine + Pyruvate in the cytosol. Alanine glyoxylate aminotransferase  irreversible (EC 2.6.1.44), encoded by CLOINNGCF_009876415_20415.
- L-Serine + 5,6,7,8-Tetrahydrofolate <=> Glycine + H2O + 5,10-Methylenetetrahydrofolate in the cytosol. Glycine hydroxymethyltransferase, reversible (EC 2.1.2.1), encoded by CLOINNGCF_009876415_08345.
- NADP+ + D-Serine <=> 2-Aminomalonate semialdehyde + H+ + NADPH in the cytosol. D-serine dehydrogenase, encoded by CLOINNGCF_009876415_09880.
- NADP+ + L-Serine <=> 2-Aminomalonate semialdehyde + H+ + NADPH in the cytosol. L-serine dehydrogenase (EC 1.1.1.276), encoded by CLOINNGCF_009876415_09880.
- ATP + (R)-Glycerate => D-Glycerate 2-phosphate + ADP + H+ in the cytosol. Glycerate kinase (EC 2.7.1.165, 2.7.1.31), encoded by CLOINNGCF_009876415_02530.
- L-Aspartate 4-semialdehyde + H+ + NADH => L-Homoserine + NAD+ in the cytosol. Homoserine dehydrogenase  NADH   irreversible (EC 1.1.1.3), encoded by CLOINNGCF_009876415_11505.
- 3-Phospho-D-glycerate + NAD+ => 3-Phosphohydroxypyruvate + H+ + NADH in the cytosol. Phosphoglycerate dehydrogenase (EC 1.1.1.95), encoded by CLOINNGCF_009876415_01605 or CLOINNGCF_009876415_02980 or CLOINNGCF_009876415_06725 or CLOINNGCF_009876415_18110 or CLOINNGCF_009876415_18550 or CLOINNGCF_009876415_21530 or (CLOINNGCF_009876415_06725 and CLOINNGCF_009876415_07355).
- 3-Phosphohydroxypyruvate + L-Glutamate => 2-Oxoglutarate + O-Phospho-L-serine in the cytosol. Phosphoserine transaminase (EC 2.6.1.52), encoded by CLOINNGCF_009876415_18115.
- H2O + O-Phospho-L-serine => Phosphate + L-Serine in the cytosol. Phosphoserine phosphatase (L-serine) (EC 3.1.3.3), encoded by CLOINNGCF_009876415_03160.
- L-Serine => Ammonium + Pyruvate in the cytosol. L-serine deaminase (EC 4.3.1.15, 4.3.1.17, 4.3.1.19), encoded by CLOINNGCF_009876415_16065 or CLOINNGCF_009876415_20260 or CLOINNGCF_009876415_22050.

Genes: CLOINNGCF_009876415_20415, CLOINNGCF_009876415_09880, CLOINNGCF_009876415_08345, CLOINNGCF_009876415_02530, CLOINNGCF_009876415_11505, CLOINNGCF_009876415_01605, CLOINNGCF_009876415_02980, CLOINNGCF_009876415_06725, CLOINNGCF_009876415_18110, CLOINNGCF_009876415_18550, CLOINNGCF_009876415_21530, CLOINNGCF_009876415_07355, CLOINNGCF_009876415_18115, CLOINNGCF_009876415_03160, CLOINNGCF_009876415_16065, CLOINNGCF_009876415_20260, CLOINNGCF_009876415_22050